# Cardiolipin Biosynthesis CL(i-13:0/19:0/i-20:0/i-21:0) (SMP0710588)

Organism: Rattus norvegicus
Category: Metabolite Pathway / Metabolic
Propagated by homology from SMP0245627

## Summary
Cardiolipin (CL) is an important component of the inner mitochondrial membrane where it constitutes about 20% of the total lipid composition. It is essential for the optimal function of numerous enzymes that are involved in mitochondrial energy metabolism (Wikipedia). Cardiolipin biosynthesis occurs mainly in the mitochondria, but there also exists an alternative synthesis route for CDP-diacylglycerol that takes place in the endoplasmic reticulum. This second route may supplement this pathway. All membrane-localized enzymes are coloured dark green in the image. First, dihydroxyacetone phosphate (or glycerone phosphate) from glycolysis is used by the cytosolic enzyme glycerol-3-phosphate dehydrogenase [NAD(+)] to synthesize sn-glycerol 3-phosphate. Second, the mitochondrial outer membrane enzyme glycerol-3-phosphate acyltransferase esterifies an acyl-group to the sn-1 position of sn-glycerol 3-phosphate to form 1-acyl-sn-glycerol 3-phosphate (lysophosphatidic acid or LPA). Third, the enzyme 1-acyl-sn-glycerol-3-phosphate acyltransferase converts LPA into phosphatidic acid (PA or 1,2-diacyl-sn-glycerol 3-phosphate) by esterifying an acyl-group to the sn-2 position of the glycerol backbone. PA is then transferred to the inner mitochondrial membrane to continue cardiolipin synthesis. Fourth, magnesium-dependent phosphatidate cytidylyltransferase catalyzes the conversion of PA into CDP-diacylglycerol. Fifth, CDP-diacylglycerol--glycerol-3-phosphate 3-phosphatidyltransferase synthesizes phosphatidylglycerophosphate (PGP). Sixth, phosphatidylglycerophosphatase and protein-tyrosine phosphatase dephosphorylates PGP to form phosphatidylglycerol (PG). Last, cardiolipin synthase catalyzes the synthesis of cardiolipin by transferring a phosphatidyl group from a second CDP-diacylglycerol to PG. It requires a divalent metal cation cofactor.

## References
PMID 15057822, PMID 22673903, PMID 15489334, PMID 15632090